Pathway: Fatty acid biosynthesis - Phaeobacter inhibens 2.10
KEGG pathway pgl00061
Organism: Phaeobacter inhibens 2.10 (Prokaryotes > Bacteria > Alphaproteobacteria > Phaeobacter)
Projected from a reference pathway through KEGG orthologs, so not all of it need apply to this organism.
Class: Metabolism > Lipid metabolism

[Fatty acid biosynthesis, elongation (module M00083, complete in this genome)]
1) Acetyl-[acyl-carrier protein] + Malonyl-[acyl-carrier protein] => Acetoacetyl-[acp]. Acetyl-[acyl-carrier protein] + Malonyl-[acyl-carrier protein] <=> Acetoacetyl-[acp] + CO2 + Acyl-carrier protein (R04355, EC 2.3.1.179, 2.3.1.41). Catalysed by 3-oxoacyl-[acyl-carrier-protein] synthase I: fabB (PGA2_c04200); 3-oxoacyl-[acyl-carrier-protein] synthase II: fabF2 (PGA2_c17590).
2) Acetoacetyl-[acp] <=> (3R)-3-Hydroxybutanoyl-[acyl-carrier protein]. (3R)-3-Hydroxybutanoyl-[acyl-carrier protein] + NADP+ <=> Acetoacetyl-[acp] + NADPH + H+ (R04533, EC 1.1.1.100). Catalysed by 3-oxoacyl-[acyl-carrier protein] reductase: PGA2_c00720, PGA2_c10500, fabG (PGA2_c17630).
3) (3R)-3-Hydroxybutanoyl-[acyl-carrier protein] <=> But-2-enoyl-[acyl-carrier protein]. (3R)-3-Hydroxybutanoyl-[acyl-carrier protein] <=> But-2-enoyl-[acyl-carrier protein] + H2O (R04428, EC 4.2.1.59). Catalysed by 3-hydroxyacyl-[acyl-carrier protein] dehydratase / trans-2-decenoyl-[acyl-carrier protein] isomerase: fabA (PGA2_c04210); 3-hydroxyacyl-[acyl-carrier-protein] dehydratase: fabZ (PGA2_c14190).
4) But-2-enoyl-[acyl-carrier protein] <=> Butyryl-[acp]. Butyryl-[acp] + NAD+ <=> But-2-enoyl-[acyl-carrier protein] + NADH + H+ (R04429, EC 1.3.1.9). Catalysed by enoyl-[acyl-carrier protein] reductase I: fabI1 (PGA2_c04190), fabI2 (PGA2_c16630). Alternatively: Butyryl-[acp] + NADP+ <=> But-2-enoyl-[acyl-carrier protein] + NADPH + H+ (R04430, EC 1.3.1.10). Catalysed by enoyl-[acyl-carrier protein] reductase I: fabI1, fabI2.
5) Butyryl-[acp] + Malonyl-[acyl-carrier protein] => 3-Oxohexanoyl-[acp]. Butyryl-[acp] + Malonyl-[acyl-carrier protein] <=> 3-Oxohexanoyl-[acp] + CO2 + Acyl-carrier protein (R04952, EC 2.3.1.179, 2.3.1.41). Catalysed by 3-oxoacyl-[acyl-carrier-protein] synthase I: fabB; 3-oxoacyl-[acyl-carrier-protein] synthase II: fabF2.
6) 3-Oxohexanoyl-[acp] <=> (3R)-3-Hydroxyhexanoyl-[acyl-carrier protein]. (3R)-3-Hydroxyhexanoyl-[acyl-carrier protein] + NADP+ <=> 3-Oxohexanoyl-[acp] + NADPH + H+ (R04953, EC 1.1.1.100). Catalysed by 3-oxoacyl-[acyl-carrier protein] reductase: PGA2_c00720, PGA2_c10500, fabG.
7) (3R)-3-Hydroxyhexanoyl-[acyl-carrier protein] <=> trans-Hex-2-enoyl-[acp]. (3R)-3-Hydroxyhexanoyl-[acyl-carrier protein] <=> trans-Hex-2-enoyl-[acp] + H2O (R04954, EC 4.2.1.59). Catalysed by 3-hydroxyacyl-[acyl-carrier protein] dehydratase / trans-2-decenoyl-[acyl-carrier protein] isomerase: fabA; 3-hydroxyacyl-[acyl-carrier-protein] dehydratase: fabZ.
8) trans-Hex-2-enoyl-[acp] <=> Hexanoyl-[acp]. Hexanoyl-[acp] + NAD+ <=> trans-Hex-2-enoyl-[acp] + NADH + H+ (R04955, EC 1.3.1.9). Catalysed by enoyl-[acyl-carrier protein] reductase I: fabI1, fabI2. Alternatively: Hexanoyl-[acp] + NADP+ <=> trans-Hex-2-enoyl-[acp] + NADPH + H+ (R04956, EC 1.3.1.10). Catalysed by enoyl-[acyl-carrier protein] reductase I: fabI1, fabI2.
9) Hexanoyl-[acp] + Malonyl-[acyl-carrier protein] => 3-Oxooctanoyl-[acp]. Hexanoyl-[acp] + Malonyl-[acyl-carrier protein] <=> 3-Oxooctanoyl-[acp] + CO2 + Acyl-carrier protein (R04957, EC 2.3.1.179, 2.3.1.41). Catalysed by 3-oxoacyl-[acyl-carrier-protein] synthase I: fabB; 3-oxoacyl-[acyl-carrier-protein] synthase II: fabF2.
10) 3-Oxooctanoyl-[acp] <=> (3R)-3-Hydroxyoctanoyl-[acyl-carrier protein]. (3R)-3-Hydroxyoctanoyl-[acyl-carrier protein] + NADP+ <=> 3-Oxooctanoyl-[acp] + NADPH + H+ (R04536, EC 1.1.1.100). Catalysed by 3-oxoacyl-[acyl-carrier protein] reductase: PGA2_c00720, PGA2_c10500, fabG.
11) (3R)-3-Hydroxyoctanoyl-[acyl-carrier protein] <=> trans-Oct-2-enoyl-[acp]. (3R)-3-Hydroxyoctanoyl-[acyl-carrier protein] <=> trans-Oct-2-enoyl-[acp] + H2O (R04537, EC 4.2.1.59). Catalysed by 3-hydroxyacyl-[acyl-carrier protein] dehydratase / trans-2-decenoyl-[acyl-carrier protein] isomerase: fabA; 3-hydroxyacyl-[acyl-carrier-protein] dehydratase: fabZ.
12) trans-Oct-2-enoyl-[acp] <=> Octanoyl-[acp]. Octanoyl-[acp] + NAD+ <=> trans-Oct-2-enoyl-[acp] + NADH + H+ (R04958, EC 1.3.1.9). Catalysed by enoyl-[acyl-carrier protein] reductase I: fabI1, fabI2. Alternatively: Octanoyl-[acp] + NADP+ <=> trans-Oct-2-enoyl-[acp] + NADPH + H+ (R04959, EC 1.3.1.10). Catalysed by enoyl-[acyl-carrier protein] reductase I: fabI1, fabI2.
13) Octanoyl-[acp] + Malonyl-[acyl-carrier protein] => 3-Oxodecanoyl-[acp]. Octanoyl-[acp] + Malonyl-[acyl-carrier protein] <=> 3-Oxodecanoyl-[acp] + CO2 + Acyl-carrier protein (R04960, EC 2.3.1.179, 2.3.1.41). Catalysed by 3-oxoacyl-[acyl-carrier-protein] synthase I: fabB; 3-oxoacyl-[acyl-carrier-protein] synthase II: fabF2.
14) 3-Oxodecanoyl-[acp] <=> (3R)-3-Hydroxydecanoyl-[acyl-carrier protein]. (3R)-3-Hydroxydecanoyl-[acyl-carrier protein] + NADP+ <=> 3-Oxodecanoyl-[acp] + NADPH (R04534, EC 1.1.1.100). Catalysed by 3-oxoacyl-[acyl-carrier protein] reductase: PGA2_c00720, PGA2_c10500, fabG.
15) (3R)-3-Hydroxydecanoyl-[acyl-carrier protein] <=> trans-Dec-2-enoyl-[acp]. (3R)-3-Hydroxydecanoyl-[acyl-carrier protein] <=> trans-Dec-2-enoyl-[acp] + H2O (R04535, EC 4.2.1.59). Catalysed by 3-hydroxyacyl-[acyl-carrier protein] dehydratase / trans-2-decenoyl-[acyl-carrier protein] isomerase: fabA; 3-hydroxyacyl-[acyl-carrier-protein] dehydratase: fabZ.
16) trans-Dec-2-enoyl-[acp] <=> Decanoyl-[acp]. Decanoyl-[acp] + NAD+ <=> trans-Dec-2-enoyl-[acp] + NADH + H+ (R04961, EC 1.3.1.9). Catalysed by enoyl-[acyl-carrier protein] reductase I: fabI1, fabI2. Alternatively: Decanoyl-[acp] + NADP+ <=> trans-Dec-2-enoyl-[acp] + NADPH + H+ (R04962, EC 1.3.1.10). Catalysed by enoyl-[acyl-carrier protein] reductase I: fabI1, fabI2.
17) Decanoyl-[acp] + Malonyl-[acyl-carrier protein] => 3-Oxododecanoyl-[acp]. Decanoyl-[acp] + Malonyl-[acyl-carrier protein] <=> 3-Oxododecanoyl-[acp] + CO2 + Acyl-carrier protein (R04963, EC 2.3.1.179, 2.3.1.41). Catalysed by 3-oxoacyl-[acyl-carrier-protein] synthase I: fabB; 3-oxoacyl-[acyl-carrier-protein] synthase II: fabF2.
18) 3-Oxododecanoyl-[acp] <=> (3R)-3-Hydroxydodecanoyl-[acyl-carrier protein]. (3R)-3-Hydroxydodecanoyl-[acyl-carrier protein] + NADP+ <=> 3-Oxododecanoyl-[acp] + NADPH + H+ (R04964, EC 1.1.1.100). Catalysed by 3-oxoacyl-[acyl-carrier protein] reductase: PGA2_c00720, PGA2_c10500, fabG.
19) (3R)-3-Hydroxydodecanoyl-[acyl-carrier protein] <=> trans-Dodec-2-enoyl-[acp]. (3R)-3-Hydroxydodecanoyl-[acyl-carrier protein] <=> trans-Dodec-2-enoyl-[acp] + H2O (R04965, EC 4.2.1.59). Catalysed by 3-hydroxyacyl-[acyl-carrier protein] dehydratase / trans-2-decenoyl-[acyl-carrier protein] isomerase: fabA; 3-hydroxyacyl-[acyl-carrier-protein] dehydratase: fabZ.
20) trans-Dodec-2-enoyl-[acp] <=> Dodecanoyl-[acyl-carrier protein]. Dodecanoyl-[acyl-carrier protein] + NAD+ <=> trans-Dodec-2-enoyl-[acp] + NADH + H+ (R04724, EC 1.3.1.9). Catalysed by enoyl-[acyl-carrier protein] reductase I: fabI1, fabI2. Alternatively: Dodecanoyl-[acyl-carrier protein] + NADP+ <=> trans-Dodec-2-enoyl-[acp] + NADPH + H+ (R04725, EC 1.3.1.10). Catalysed by enoyl-[acyl-carrier protein] reductase I: fabI1, fabI2.
21) Dodecanoyl-[acyl-carrier protein] + Malonyl-[acyl-carrier protein] => 3-Oxotetradecanoyl-[acp]. Dodecanoyl-[acyl-carrier protein] + Malonyl-[acyl-carrier protein] <=> 3-Oxotetradecanoyl-[acp] + CO2 + Acyl-carrier protein (R04726, EC 2.3.1.179, 2.3.1.41). Catalysed by 3-oxoacyl-[acyl-carrier-protein] synthase I: fabB; 3-oxoacyl-[acyl-carrier-protein] synthase II: fabF2.
22) 3-Oxotetradecanoyl-[acp] <=> (3R)-3-Hydroxytetradecanoyl-[acyl-carrier protein]. (3R)-3-Hydroxytetradecanoyl-[acyl-carrier protein] + NADP+ <=> 3-Oxotetradecanoyl-[acp] + NADPH + H+ (R04566, EC 1.1.1.100). Catalysed by 3-oxoacyl-[acyl-carrier protein] reductase: PGA2_c00720, PGA2_c10500, fabG.
23) (3R)-3-Hydroxytetradecanoyl-[acyl-carrier protein] <=> trans-Tetradec-2-enoyl-[acp]. (3R)-3-Hydroxytetradecanoyl-[acyl-carrier protein] <=> trans-Tetradec-2-enoyl-[acp] + H2O (R04568, EC 4.2.1.59). Catalysed by 3-hydroxyacyl-[acyl-carrier protein] dehydratase / trans-2-decenoyl-[acyl-carrier protein] isomerase: fabA; 3-hydroxyacyl-[acyl-carrier-protein] dehydratase: fabZ.
24) trans-Tetradec-2-enoyl-[acp] <=> Tetradecanoyl-[acp]. Tetradecanoyl-[acp] + NAD+ <=> trans-Tetradec-2-enoyl-[acp] + NADH + H+ (R04966, EC 1.3.1.9). Catalysed by enoyl-[acyl-carrier protein] reductase I: fabI1, fabI2. Alternatively: Tetradecanoyl-[acp] + NADP+ <=> trans-Tetradec-2-enoyl-[acp] + NADPH + H+ (R04967, EC 1.3.1.10). Catalysed by enoyl-[acyl-carrier protein] reductase I: fabI1, fabI2.
25) Tetradecanoyl-[acp] + Malonyl-[acyl-carrier protein] => 3-Oxohexadecanoyl-[acp]. Tetradecanoyl-[acp] + Malonyl-[acyl-carrier protein] <=> 3-Oxohexadecanoyl-[acp] + CO2 + Acyl-carrier protein (R04968, EC 2.3.1.179, 2.3.1.41). Catalysed by 3-oxoacyl-[acyl-carrier-protein] synthase I: fabB; 3-oxoacyl-[acyl-carrier-protein] synthase II: fabF2.
26) 3-Oxohexadecanoyl-[acp] <=> (3R)-3-Hydroxypalmitoyl-[acyl-carrier protein]. (3R)-3-Hydroxypalmitoyl-[acyl-carrier protein] + NADP+ <=> 3-Oxohexadecanoyl-[acp] + NADPH + H+ (R04543, EC 1.1.1.100). Catalysed by 3-oxoacyl-[acyl-carrier protein] reductase: PGA2_c00720, PGA2_c10500, fabG.
27) (3R)-3-Hydroxypalmitoyl-[acyl-carrier protein] <=> trans-Hexadec-2-enoyl-[acp]. (3R)-3-Hydroxypalmitoyl-[acyl-carrier protein] <=> trans-Hexadec-2-enoyl-[acp] + H2O (R04544, EC 4.2.1.59). Catalysed by 3-hydroxyacyl-[acyl-carrier protein] dehydratase / trans-2-decenoyl-[acyl-carrier protein] isomerase: fabA; 3-hydroxyacyl-[acyl-carrier-protein] dehydratase: fabZ.
28) trans-Hexadec-2-enoyl-[acp] <=> Hexadecanoyl-[acp]. Hexadecanoyl-[acp] + NAD+ <=> trans-Hexadec-2-enoyl-[acp] + NADH + H+ (R04969, EC 1.3.1.9). Catalysed by enoyl-[acyl-carrier protein] reductase I: fabI1, fabI2. Alternatively: Hexadecanoyl-[acp] + NADP+ <=> trans-Hexadec-2-enoyl-[acp] + NADPH + H+ (R04970, EC 1.3.1.10). Catalysed by enoyl-[acyl-carrier protein] reductase I: fabI1, fabI2.

[Fatty acid biosynthesis, initiation (module M00082, complete in this genome)]
1) Acetyl-CoA <=> Malonyl-CoA. ATP + Acetyl-CoA + HCO3- <=> ADP + Orthophosphate + Malonyl-CoA (R00742, EC 6.4.1.2). Catalysed by acetyl-CoA carboxylase, biotin carboxylase subunit: accC (PGA2_c12580); acetyl-CoA carboxylase carboxyl transferase subunit alpha: accA (PGA2_c28430); acetyl-CoA carboxylase carboxyl transferase subunit beta: accD (PGA2_c01000); acetyl-CoA carboxylase biotin carboxyl carrier protein: accB (PGA2_c12590).
2) Malonyl-CoA => Malonyl-[acyl-carrier protein]. Malonyl-CoA + Acyl-carrier protein <=> CoA + Malonyl-[acyl-carrier protein] (R01626, EC 2.3.1.39). Catalysed by [acyl-carrier-protein] S-malonyltransferase: fabD (PGA2_c17640), PGA2_c31890.
3) From the substrate of step 1: Acetyl-CoA => Acetyl-[acyl-carrier protein]. Reaction R01624. No gene is listed for this step.
4) Acetyl-[acyl-carrier protein] + Malonyl-[acyl-carrier protein] => Acetoacetyl-[acp]. Reaction R04355 (fabB, fabF2), as in step 1 of module M00083.
* Alternative to steps 3-4: Acetyl-CoA + Malonyl-[acyl-carrier protein] => Acetoacetyl-[acp]. Acetyl-CoA + Malonyl-[acyl-carrier protein] <=> Acetoacetyl-[acp] + CoA + CO2 (R10707, EC 2.3.1.180). Catalysed by 3-oxoacyl-[acyl-carrier-protein] synthase III: fabH (PGA2_c11080), PGA2_c13540, PGA2_c13600, PGA2_c13630.

[Further reactions]
* Hexadecanoic acid => Palmitoyl-CoA. ATP + Hexadecanoic acid + CoA <=> AMP + Palmitoyl-CoA + Diphosphate (R01280, EC 6.2.1.3). Catalysed by long-chain-fatty-acid---CoA ligase: PGA2_c02220, PGA2_c03710, fadD2 (PGA2_c23610), PGA2_c30900.
* Acyl-[acyl-carrier protein] + Malonyl-[acyl-carrier protein] => 3-Oxoacyl-[acyl-carrier protein]. Acyl-[acyl-carrier protein] + Malonyl-[acyl-carrier protein] <=> 3-Oxoacyl-[acyl-carrier protein] + CO2 + Acyl-carrier protein (R02768, EC 2.3.1.179, 2.3.1.41). Catalysed by 3-oxoacyl-[acyl-carrier-protein] synthase I: fabB; 3-oxoacyl-[acyl-carrier-protein] synthase II: fabF2.
* 3-Oxoacyl-[acyl-carrier protein] <=> (3R)-3-Hydroxyacyl-[acyl-carrier protein]. (3R)-3-Hydroxyacyl-[acyl-carrier protein] + NADP+ <=> 3-Oxoacyl-[acyl-carrier protein] + NADPH + H+ (R02767, EC 1.1.1.100). Catalysed by 3-oxoacyl-[acyl-carrier protein] reductase: PGA2_c00720, PGA2_c10500, fabG.
* (3R)-3-Hydroxyacyl-[acyl-carrier protein] <=> trans-2,3-Dehydroacyl-[acyl-carrier protein]. (3R)-3-Hydroxyacyl-[acyl-carrier protein] <=> trans-2,3-Dehydroacyl-[acyl-carrier protein] + H2O (R10208, EC 4.2.1.59). Catalysed by 3-hydroxyacyl-[acyl-carrier protein] dehydratase / trans-2-decenoyl-[acyl-carrier protein] isomerase: fabA; 3-hydroxyacyl-[acyl-carrier-protein] dehydratase: fabZ.
* trans-2,3-Dehydroacyl-[acyl-carrier protein] <=> Acyl-[acyl-carrier protein]. Acyl-[acyl-carrier protein] + NAD+ <=> trans-2,3-Dehydroacyl-[acyl-carrier protein] + NADH + H+ (R01403, EC 1.3.1.9). Catalysed by enoyl-[acyl-carrier protein] reductase I: fabI1, fabI2.
* trans-2,3-Dehydroacyl-[acyl-carrier protein] <=> Acyl-[acyl-carrier protein]. Acyl-[acyl-carrier protein] + NADP+ <=> trans-2,3-Dehydroacyl-[acyl-carrier protein] + NADPH + H+ (R01404, EC 1.3.1.10). Catalysed by enoyl-[acyl-carrier protein] reductase I: fabI1, fabI2.
* Hexadecanoyl-[acp] + Malonyl-[acyl-carrier protein] => 3-Oxostearoyl-[acp]. Hexadecanoyl-[acp] + Malonyl-[acyl-carrier protein] <=> 3-Oxostearoyl-[acp] + Acyl-carrier protein + CO2 (R07762, EC 2.3.1.179, 2.3.1.41). Catalysed by 3-oxoacyl-[acyl-carrier-protein] synthase I: fabB; 3-oxoacyl-[acyl-carrier-protein] synthase II: fabF2.
* 3-Oxostearoyl-[acp] <=> (3R)-3-Hydroxyoctadecanoyl-[acyl-carrier protein]. 3-Oxostearoyl-[acp] + NADPH + H+ <=> (3R)-3-Hydroxyoctadecanoyl-[acyl-carrier protein] + NADP+ (R07763, EC 1.1.1.100). Catalysed by 3-oxoacyl-[acyl-carrier protein] reductase: PGA2_c00720, PGA2_c10500, fabG.
* (3R)-3-Hydroxyoctadecanoyl-[acyl-carrier protein] <=> (2E)-Octadecenoyl-[acp]. (3R)-3-Hydroxyoctadecanoyl-[acyl-carrier protein] <=> (2E)-Octadecenoyl-[acp] + H2O (R07764, EC 2.3.1.-, 4.2.1.-). Catalysed by 3-hydroxyacyl-[acyl-carrier-protein] dehydratase: fabZ.
* (2E)-Octadecenoyl-[acp] <=> Octadecanoyl-[acyl-carrier protein]. (2E)-Octadecenoyl-[acp] + NADH + H+ <=> Octadecanoyl-[acyl-carrier protein] + NAD+ (R07765, EC 1.3.1.9). Catalysed by enoyl-[acyl-carrier protein] reductase I: fabI1, fabI2.
* trans-Dec-2-enoyl-[acp] <=> cis-Dec-3-enoyl-[acp] (R07639, EC 5.3.3.14). Catalysed by 3-hydroxyacyl-[acyl-carrier protein] dehydratase / trans-2-decenoyl-[acyl-carrier protein] isomerase: fabA.
* Long-chain fatty acid => Long-chain acyl-CoA. ATP + Long-chain fatty acid + CoA <=> AMP + Diphosphate + Long-chain acyl-CoA (R00390, EC 6.2.1.3). Catalysed by long-chain-fatty-acid---CoA ligase: PGA2_c02220, PGA2_c03710, fadD2, PGA2_c30900.

[Other genes on the map]
* PGA2_c13650: phosphopantetheine binding protein [K02078]
* PGA2_c15830: putative acyl carrier protein [K02078]
* acpP (PGA2_c17620): acyl carrier protein AcpP [K02078]

[Modules complete in this genome]
* beta-Oxidation, acyl-CoA synthesis (M00086)
* Fatty acid biosynthesis, initiation (M00082)
* Fatty acid biosynthesis, elongation (M00083)
